Cardiolipin Biosynthesis CL(18:4(6Z,9Z,12Z,15Z)/16:0/16:1(9Z)/22:5(4Z,7Z,10Z,13Z,16Z)) (SMP0219086)

Organism: Homo sapiens
Category: Metabolite Pathway / Metabolic

Description:
Cardiolipin (CL) is an important component of the inner mitochondrial membrane where it constitutes about 20% of the total lipid composition. It is essential for the optimal function of numerous enzymes that are involved in mitochondrial energy metabolism (Wikipedia). Cardiolipin biosynthesis occurs mainly in the mitochondria, but there also exists an alternative synthesis route for CDP-diacylglycerol that takes place in the endoplasmic reticulum. This second route may supplement this pathway. All membrane-localized enzymes are coloured dark green in the image. First, dihydroxyacetone phosphate (or glycerone phosphate) from glycolysis is used by the cytosolic enzyme glycerol-3-phosphate dehydrogenase [NAD(+)] to synthesize sn-glycerol 3-phosphate. Second, the mitochondrial outer membrane enzyme glycerol-3-phosphate acyltransferase esterifies an acyl-group to the sn-1 position of sn-glycerol 3-phosphate to form 1-acyl-sn-glycerol 3-phosphate (lysophosphatidic acid or LPA). Third, the enzyme 1-acyl-sn-glycerol-3-phosphate acyltransferase converts LPA into phosphatidic acid (PA or 1,2-diacyl-sn-glycerol 3-phosphate) by esterifying an acyl-group to the sn-2 position of the glycerol backbone. PA is then transferred to the inner mitochondrial membrane to continue cardiolipin synthesis. Fourth, magnesium-dependent phosphatidate cytidylyltransferase catalyzes the conversion of PA into CDP-diacylglycerol. Fifth, CDP-diacylglycerol--glycerol-3-phosphate 3-phosphatidyltransferase synthesizes phosphatidylglycerophosphate (PGP). Sixth, phosphatidylglycerophosphatase and protein-tyrosine phosphatase dephosphorylates PGP to form phosphatidylglycerol (PG). Last, cardiolipin synthase catalyzes the synthesis of cardiolipin by transferring a phosphatidyl group from a second CDP-diacylglycerol to PG. It requires a divalent metal cation cofactor.

Reactions among these elements:
1. Dihydroxyacetone phosphate + NADH => Glycerol 3-phosphate + NAD; enzyme: Glycerol-3-phosphate dehydrogenase [NAD(+)], cytoplasmic (GPD1)
2. Stearidonoyl-CoA + Glycerol 3-phosphate => Coenzyme A + LysoPA(18:4(6Z,9Z,12Z,15Z)/0:0); enzyme: Glycerol-3-phosphate acyltransferase (GPAM)

Proteins:
Glycerol-3-phosphate dehydrogenase [NAD(+)], cytoplasmic (GPD1, P21695); 1-Acyl-sn-glycerol-3-phosphate acyltransferase epsilon (AGPAT5, Q9NUQ2); Phosphatidate cytidylyltransferase 2 (CDS2, O95674); CDP-diacylglycerol--glycerol-3-phosphate 3-phosphatidyltransferase, mitochondrial (PGS1, Q32NB8); Phosphatidylglycerophosphatase and protein-tyrosine phosphatase 1 (PTPMT1, Q8WUK0); Cardiolipin synthase (CRLS1, Q9UJA2); Glycerol-3-phosphate acyltransferase

Genes in the diagram:
GPAM

Metabolites:
CDP-DG(16:1(9Z)/22:5(4Z,7Z,10Z,13Z,16Z)); Coenzyme A; Cytidine monophosphate; Cytidine triphosphate; Dihydroxyacetone phosphate; Glycerol 3-phosphate; Hydrogen Ion; LysoPA(18:4(6Z,9Z,12Z,15Z)/0:0); NAD; NADH; PA(18:4(6Z,9Z,12Z,15Z)/16:0); PG(16:0/16:0); Phosphate; Pyrophosphate; Stearidonoyl-CoA; Water

References:
PMID 16678169, PMID 21173190, PMID 22409430, PMID 16460752, PMID 24549054, PMID 7772607, PMID 14702039, PMID 17974005